Inositol phosphate metabolism in Escherichia coli 2861200
Subsystem of AGORA2 Escherichia coli 2861200, a genome-scale metabolic model of Escherichia coli 2861200, version 2.01. It holds 9 reactions and 8 genes.

reaction | equation | compartment | EC | gene rule | PMID
1-Phosphatidyl-1D-Myo-Inositol-3, 4-Bisphosphate 4-Phosphohydrolase | H2O + 1-phosphatidyl-1D-myo-inositol 3,4-bisphosphate(5-) → 1-phosphatidyl-1D-myo-inositol 3-phosphate(3-) + phosphate | cytosol | 3.1.3.66 | EC2861200_RS25180 | -
Inositol-1, 4, 5-Trisphosphate 3-Kinase | ATP + 1D-myo-inositol 1,4,5-trisphosphate(6-) → ADP + H+ + 1D-myo-inositol 1,3,4,5-tetrakisphosphate(8-) | cytosol | - | WP_001408861.1 or EC2861200_RS05865 | -
Myo-Inositol 1-Phosphatase | H2O + 1D-myo-inositol 1-phosphate(2-) → myo-inositol + phosphate | cytosol | 3.1.3.25 | EC2861200_RS15200 | -
Inositol-3, 4-Bisphosphate 4-Phosphatase | H2O + 1D-myo-Inositol 3,4-bisphosphate → 1D-myo-inositol 3-phosphate(2-) + phosphate | cytosol | 3.1.3.66 | EC2861200_RS25180 | -
Myo-Inositol 3-Phosphatase | H2O + 1D-myo-inositol 3-phosphate(2-) → myo-inositol + phosphate | cytosol | 3.1.3.25 | EC2861200_RS15200 | -
Myo-Inositol 4-Phosphatase | H2O + 1D-myo-inositol 4-phosphate(2-) → myo-inositol + phosphate | cytosol | 3.1.3.25 | EC2861200_RS15200 | -
myo-Inositol-hexakisphosphate 6-phosphohydrolase | H2O + myo-inositol hexakisphosphate(12-) ⇌ myo-inositol 1,3,4,5,6-pentakisphosphate(10-) + phosphate | cytosol | - | WP_001132955.1 or EC2861200_RS01525 | -
Phosphatidylinositol-3,4,5-trisphosphate 3-phosphohydrolase | H2O + 1-phosphatidyl-1D-myo-inositol 3,4,5-trisphosphate(7-) ⇌ phosphatidylinositol 4,5-bisphosphate + phosphate | cytosol | - | WP_000491496.1 | -
ATP:1-phosphatidyl-1D-myo-inositol-4-phosphate 5-phosphotransferase | ATP + 1-phosphatidyl-1D-myo-inositol 4-phosphate(3-) ⇌ ADP + H+ + phosphatidylinositol 4,5-bisphosphate | cytosol | - | WP_000818618.1 | -

Genes: EC2861200_RS25180, WP_001408861.1, EC2861200_RS05865, EC2861200_RS15200, WP_001132955.1, EC2861200_RS01525, WP_000491496.1, WP_000818618.1